One subsystem of Sinorhizobium meliloti 1021 SEED model (ModelSEED/ProjectNotebooks), a genome-scale metabolic model of Sinorhizobium meliloti 1021: 4 reactions and 4 genes.

1. Acetyl-CoA:D-glucosamine-1-phosphate N-acetyltransferase, EC 2.3.1.157
   Acetyl-CoA + D-Glucosamine1-phosphate -> CoA + H+ + N-Acetyl-D-glucosamine1-phosphate  (cytosol)
   Genes: peg.2951

2. UTP:N-acetyl-alpha-D-glucosamine-1-phosphate uridylyltransferase, EC 2.7.7.23
   UTP + N-Acetyl-D-glucosamine1-phosphate <-> PPi + UDP-N-acetylglucosamine  (cytosol)
   Genes: peg.2951

3. N-Acetylneuraminate pyruvate-lyase, EC 4.1.3.3
   Neu5Ac <-> Pyruvate + N-Acetyl-D-mannosamine  (cytosol)
   Genes: peg.4924

4. D-Glucosamine 1-phosphate 1,6-phosphomutase, EC 5.4.2.10
   D-Glucosamine1-phosphate <-> D-Glucosamine phosphate  (cytosol)
   Genes: (peg.4028) or (peg.5295)

Subsystem: Sialic Acid Metabolism